One subsystem of iCTH754 (maranasgroup/iCTH669), a genome-scale metabolic model of an organism or community that the file does not name: 8 reactions and 15 genes.
The model file names no subsystems; reactions are grouped by the subsystem or pathway that their identifiers have in BiGG, VMH, KEGG or MetaCyc, so a group may be only a fragment of its pathway.

1. L asparagine reversible transport via abc system
   L Asparagine e [extracellular space] + ATP_c [cytosol] + H2O_c [cytosol] ⇌ L Asparagine c [cytosol] + H plus c [cytosol] + Phosphate_c [cytosol] + ADP_c [cytosol]
   Genes: CLO1313_RS04075_CDS_1 [CLO1313_RS04075] and CLO1313_RS04085_CDS_1 [CLO1313_RS04085] and CLO1313_RS15005_CDS_1 [CLO1313_RS15005] and CLO1313_RS15010_CDS_1 [CLO1313_RS15010]

2. L glycine reversible transport via abc system
   Glycine_e [extracellular space] + ATP_c [cytosol] + H2O_c [cytosol] ⇌ Glycine_c [cytosol] + Phosphate_c [cytosol] + ADP_c [cytosol] + H plus c [cytosol]
   Genes: CLO1313_RS07445_CDS_1 [CLO1313_RS07445] and CLO1313_RS07450_CDS_1 [CLO1313_RS07450] and CLO1313_RS07455_CDS_1 [CLO1313_RS07455]

3. polar amino acid transport system via abc system (threonine), EC 7.4.2.1
   ATP_c [cytosol] + H2O_c [cytosol] + L Threonine e [extracellular space] ⇌ ADP_c [cytosol] + H plus c [cytosol] + L Threonine c [cytosol] + Phosphate_c [cytosol]
   Genes: GenBank_diguanylate_cyclase/phosphodiesterase_with_PAS/PAC_sensors and GenBank_ABC_transporter_related_protein_1456 and GenBank_polar_amino_acid_ABC_transporter_inner_membrane_subunit_1457 and GenBank_extracellular_solute__binding_protein_family_3_1458 and GenBank_extracellular_solute__binding_protein_family_3_2982

4. polar amino acid transport system via abc system (tyrosine), EC 7.4.2.1
   ATP_c [cytosol] + H2O_c [cytosol] + L Tyrosine e [extracellular space] ⇌ ADP_c [cytosol] + H plus c [cytosol] + L Tyrosine c [cytosol] + Phosphate_c [cytosol]
   Genes: GenBank_diguanylate_cyclase/phosphodiesterase_with_PAS/PAC_sensors and GenBank_ABC_transporter_related_protein_1456 and GenBank_polar_amino_acid_ABC_transporter_inner_membrane_subunit_1457 and GenBank_extracellular_solute__binding_protein_family_3_1458 and GenBank_extracellular_solute__binding_protein_family_3_2982

5. polar amino acid transport system via abc system (serine), EC 7.4.2.1
   ATP_c [cytosol] + H2O_c [cytosol] + L Serine e [extracellular space] ⇌ ADP_c [cytosol] + H plus c [cytosol] + L Serine c [cytosol] + Phosphate_c [cytosol]
   Genes: GenBank_diguanylate_cyclase/phosphodiesterase_with_PAS/PAC_sensors and GenBank_ABC_transporter_related_protein_1456 and GenBank_polar_amino_acid_ABC_transporter_inner_membrane_subunit_1457 and GenBank_extracellular_solute__binding_protein_family_3_1458 and GenBank_extracellular_solute__binding_protein_family_3_2982

6. polar amino acid transport system via abc system (tryptophan), EC 7.4.2.1
   ATP_c [cytosol] + H2O_c [cytosol] + L Tryptophan e [extracellular space] ⇌ ADP_c [cytosol] + H plus c [cytosol] + L Tryptophan c [cytosol] + Phosphate_c [cytosol]
   Genes: GenBank_diguanylate_cyclase/phosphodiesterase_with_PAS/PAC_sensors and GenBank_ABC_transporter_related_protein_1456 and GenBank_polar_amino_acid_ABC_transporter_inner_membrane_subunit_1457 and GenBank_extracellular_solute__binding_protein_family_3_1458 and GenBank_extracellular_solute__binding_protein_family_3_2982

7. arginine/lysine/histidine transporter system via abc system (arginine), EC 7.4.2.1
   ATP_c [cytosol] + H2O_c [cytosol] + L Arginine e [extracellular space] ⇌ ADP_c [cytosol] + H plus c [cytosol] + L Arginine c [cytosol] + Phosphate_c [cytosol]
   Genes: GenBank_extracellular_solute__binding_protein_family_3_2278 and GenBank_polar_amino_acid_ABC_transporter_inner_membrane_subunit_2279 and GenBank_ABC_transporter_related_protein_2280

8. arginine/lysine/histidine transporter system via abc system (lysine), EC 7.4.2.1
   ATP_c [cytosol] + H2O_c [cytosol] + L Lysine e [extracellular space] ⇌ ADP_c [cytosol] + H plus c [cytosol] + L Lysine c [cytosol] + Phosphate_c [cytosol]
   Genes: GenBank_extracellular_solute__binding_protein_family_3_2278 and GenBank_polar_amino_acid_ABC_transporter_inner_membrane_subunit_2279 and GenBank_ABC_transporter_related_protein_2280

Genes: CLO1313_RS04075_CDS_1, CLO1313_RS04085_CDS_1, CLO1313_RS15005_CDS_1, CLO1313_RS15010_CDS_1, CLO1313_RS07445_CDS_1, CLO1313_RS07450_CDS_1, CLO1313_RS07455_CDS_1, GenBank_diguanylate_cyclase/phosphodiesterase_with_PAS/PAC_sensors, GenBank_ABC_transporter_related_protein_1456, GenBank_polar_amino_acid_ABC_transporter_inner_membrane_subunit_1457, GenBank_extracellular_solute__binding_protein_family_3_1458, GenBank_extracellular_solute__binding_protein_family_3_2982, GenBank_extracellular_solute__binding_protein_family_3_2278, GenBank_polar_amino_acid_ABC_transporter_inner_membrane_subunit_2279, GenBank_ABC_transporter_related_protein_2280

Subsystem: ATP-driven transport